Reactions with no subsystem in an organism or community that the file does not name
Subsystem of Ec_iAF1260 (cdanielmachado/framed), a genome-scale metabolic model of an organism or community that the file does not name. It holds 1 reaction.

- 0.000223 10 Formyltetrahydrofolate [cytosol] + 0.000223 2 Octaprenyl 6 hydroxyphenol [cytosol] + 0.5137 L Alanine [cytosol] + 0.000223 S Adenosyl L methionine [cytosol] + 0.2958 L Arginine [cytosol] + 0.2411 L Asparagine [cytosol] + 0.2411 L Aspartate [cytosol] + 59.984 ATP [cytosol] + 0.004737 Calcium [cytosol] + 0.004737 Chloride [cytosol] + 0.000576 CoA [cytosol] + 0.003158 Co2 [cytosol] + 0.1335 CTP [cytosol] + 0.003158 Cu2 [cytosol] + 0.09158 L Cysteine [cytosol] + 0.02617 dATP [cytosol] + 0.02702 dCTP [cytosol] + 0.02702 dGTP [cytosol] + 0.02617 dTTP [cytosol] + 0.000223 FAD [cytosol] + 0.007106 Fe2 [cytosol] + 0.007106 Fe3 [cytosol] + 0.2632 L Glutamine [cytosol] + 0.2632 L Glutamate [cytosol] + 0.6126 Glycine [cytosol] + 0.2151 GTP [cytosol] + 54.462 H2O [cytosol] + 0.09474 L Histidine [cytosol] + 0.2905 L Isoleucine [cytosol] + 0.1776 potassium [cytosol] + 0.4505 L Leucine [cytosol] + 0.3432 L Lysine [cytosol] + 0.1537 L Methionine [cytosol] + 0.007895 magnesium [cytosol] + 0.000223 5 10 Methylenetetrahydrofolate [cytosol] + 0.003158 Mn2 [cytosol] + 0.003158 Molybdate [cytosol] + 0.001831 NAD+ [cytosol] + 0.000447 NADP+ [cytosol] + 0.011843 Ammonium [cytosol] + 0.02233 phosphatidylethanolamine dihexadecanoyl n C160 [cytosol] + 0.02632 phosphatidylethanolamine dihexadec 9enoyl n C161 [cytosol] + 0.1759 L Phenylalanine [cytosol] + 0.000223 Protoheme [cytosol] + 0.2211 L Proline [cytosol] + 0.000223 Pyridoxal 5 phosphate [cytosol] + 0.000223 Riboflavin [cytosol] + 0.2158 L Serine [cytosol] + 0.000223 Siroheme [cytosol] + 0.003948 Sulfate [cytosol] + 0.000223 5 6 7 8 Tetrahydrofolate [cytosol] + 0.000223 Thiamine diphosphate [cytosol] + 0.2537 L Threonine [cytosol] + 0.05684 L Tryptophan [cytosol] + 0.1379 L Tyrosine [cytosol] + 5.5e-05 Undecaprenyl diphosphate [cytosol] + 0.1441 UTP [cytosol] + 0.4232 L Valine [cytosol] + 0.003158 Zinc [cytosol] + 0.01945 KDO 2 lipid IV A [extra_organism] + 0.01389 two disacharide linked murein units pentapeptide crosslinked tetrapeptide A2pm D ala middle of chain [periplasm] + 0.04148 phosphatidylethanolamine dihexadecanoyl n C160 [periplasm] + 0.04889 phosphatidylethanolamine dihexadec 9enoyl n C161 [periplasm] → 59.81 ADP [cytosol] + 59.81 H [cytosol] + 59.806 Phosphate [cytosol] + 0.7739 Diphosphate [cytosol]. E coli biomass objective function iAF1260 core with 5981 GAM estimate, no gene assigned.